# Chloroalkane and chloroalkene degradation - Psychrobacter sp. SC65A.3
KEGG pathway psye00625
Organism: Psychrobacter sp. SC65A.3 (Prokaryotes > Bacteria > other Gammaproteobacteria > Psychrobacter)
Derived from the reference map by orthology, which does not show that the pathway is active here.
Only part of this genome's gene assignments is listed here.
Class: Metabolism > Xenobiotics biodegradation and metabolism

[Reactions]
  trans-3-Chloro-2-propene-1-ol => trans-3-Chloroallyl aldehyde. trans-3-Chloro-2-propene-1-ol + NAD+ <=> trans-3-Chloroallyl aldehyde + NADH + H+ (R05233, EC 1.1.1.1). Catalysed by S-(hydroxymethyl)glutathione dehydrogenase / alcohol dehydrogenase: frmA (SC65A3_00587).
  cis-3-Chloro-2-propene-1-ol => cis-3-Chloroallyl aldehyde. cis-3-Chloro-2-propene-1-ol + NAD+ <=> cis-3-Chloroallyl aldehyde + NADH + H+ (R05234, EC 1.1.1.1). Catalysed by S-(hydroxymethyl)glutathione dehydrogenase / alcohol dehydrogenase: frmA.
